SRR9206235.asm1 (Gibbons-Lab/2021_microbiome_course_data): Valine, leucine, and isoleucine metabolism
Organism: an organism or community that the file does not name
21 reactions and 19 genes.
The model file names no subsystems; reactions are grouped by the subsystem or pathway that their identifiers have in BiGG, VMH, KEGG or MetaCyc, so a group may be only a fragment of its pathway.

1. L 3 aminoisobutyrate transaminase (3AIBT2)
   L-Alanine + (S)-Methylmalonate semialdehyde ⇌ L-3-Amino-isobutanoate + Pyruvate  (cytosol)
   Genes: k141_59_25

2. 2-aceto-2-hydroxybutanoate synthase (ACHBS), EC 2.2.1.6
   2-Oxobutanoate + H+ + Pyruvate → (S)-2-Aceto-2-hydroxybutanoate + CO2  (cytosol)
   Genes: k141_84_310 or k141_9_42 or (k141_26_127 and k141_84_310) or (k141_26_127 and k141_9_42)

3. Ketol-acid reductoisomerase (2-Acetolactate) (KARA2), EC 1.1.1.86
   (S)-2-Aceto-2-hydroxybutanoate + H+ + NADPH ⇌ (R)-2,3-Dihydroxy-3-methylpentanoate + NADP+  (cytosol)
   Genes: k141_84_306

4. Dihydroxy-acid dehydratase (2,3-dihydroxy-3-methylpentanoate) (DHAD2), EC 4.2.1.9
   (R)-2,3-Dihydroxy-3-methylpentanoate → (S)-3-Methyl-2-oxopentanoate + H2O  (cytosol)
   Genes: k141_84_311

5. Isoleucine transaminase (ILETA), EC 2.6.1.42
   2-Oxoglutarate + L-Isoleucine ⇌ (S)-3-Methyl-2-oxopentanoate + L-Glutamate  (cytosol)
   Genes: k141_58_26

6. Leucine transaminase (LEUTA), EC 2.6.1.42, 2.6.1.6, 2.6.1.67
   2-Oxoglutarate + L-Leucine ⇌ 4-Methyl-2-oxopentanoate + L-Glutamate  (cytosol)
   Genes: k141_58_26

7. Valine transaminase (VALTA), EC 2.6.1.42, 2.6.1.6
   2-Oxoglutarate + L-Valine ⇌ 3-Methyl-2-oxobutanoate + L-Glutamate  (cytosol)
   Genes: k141_58_26 or k141_76_239

8. 2-isopropylmalate synthase (IPPS), EC 2.3.3.13
   3-Methyl-2-oxobutanoate + Acetyl-CoA + H2O → 3-Carboxy-3-hydroxy-4-methylpentanoate + CoA + H+  (cytosol)
   Genes: k141_9_89 or k141_9_93

9. 2-isopropylmalate hydratase (IPPMIb), EC 4.2.1.33
   2-Isopropylmaleate + H2O ⇌ 3-Carboxy-3-hydroxy-4-methylpentanoate  (cytosol)
   Genes: k141_9_90 or k141_9_92 or (k141_9_90 and k141_9_92)

10. Acetolactate synthase (ACLS), EC 2.2.1.6
   H+ + 2 Pyruvate → (S)-2-Acetolactate + CO2  (cytosol)
   Genes: k141_84_310 or k141_9_42 or (k141_26_127 and k141_84_310) or (k141_26_127 and k141_9_42)

11. Ketol-acid reductoisomerase (2,3-dihydroxy-3-methylbutanoate) (KARA1), EC 1.1.1.383, 1.1.1.86
   (R)-2,3-Dihydroxy-3-methylbutanoate + NADP+ ⇌ (S)-2-Acetolactate + H+ + NADPH  (cytosol)
   Genes: k141_84_306

12. Acyl CoA dehydrogenase  isobutyryl CoA (ACOADH2), EC 1.3.99.2
   2 Isobutyryl-CoA + O2 → 2 2-Methylprop-2-enoyl-CoA + 2 H2O  (cytosol)
   Genes: k141_9_28

13. Dihydroxy-acid dehydratase (2,3-dihydroxy-3-methylbutanoate) (DHAD1), EC 4.2.1.9
   (R)-2,3-Dihydroxy-3-methylbutanoate → 3-Methyl-2-oxobutanoate + H2O  (cytosol)
   Genes: k141_84_311

14. IBHH
   2 methylbutyraldehyde + NADH ⇌ H+ + Isobutanol + NAD+  (cytosol)
   Genes: k141_75_189

15. 3-isopropylmalate dehydrogenase (IPMD), EC 1.1.1.85
   3-Carboxy-2-hydroxy-4-methylpentanoate + NAD+ → 3-Carboxy-4-methyl-2-oxopentanoate + H+ + NADH  (cytosol)
   Genes: k141_84_302 or k141_9_88

16. 2-Oxo-4-methyl-3-carboxypentanoate decarboxylation (OMCDC), EC 1.1.1.85
   3-Carboxy-4-methyl-2-oxopentanoate + H+ → 4-Methyl-2-oxopentanoate + CO2  (cytosol)
   Genes: k141_84_302 or k141_9_88 (can also be spontaneous)

17. 3-isopropylmalate dehydratase (IPPMIa), EC 4.2.1.33
   3-Carboxy-2-hydroxy-4-methylpentanoate ⇌ 2-Isopropylmaleate + H2O  (cytosol)
   Genes: k141_9_90 or k141_9_92 or (k141_9_90 and k141_9_92)

18. Isovaleryl CoA synthetase (IVCS)
   3-Methylbutanoic acid + ATP + CoA → AMP + Isovaleryl-CoA + Diphosphate  (cytosol)
   Genes: k141_47_48

19. MB2CFO
   FAD + 2-methylbutanoyl-CoA → Trans-2-Methylbut-2-enoyl-CoA + FADH2 + 4 H+  (cytosol)
   Genes: k141_9_28

20. L-threonine deaminase (THRD_L), EC 4.3.1.19
   L-Threonine → 2-Oxobutanoate + Ammonium  (cytosol)
   Genes: k141_26_169 or k141_48_85 or k141_84_310

21. Isoleucine biosynthesi step i (ilvg)
   2-Oxobutanoate + Hydroxy ethyl Thiamin diphosphate → (S)-2-Aceto-2-hydroxybutanoate + Thiamine diphosphate  (cytosol)
   Genes: k141_84_310